AGORA2 Prevotella oris C735: Galactose metabolism
Organism: Prevotella oris C735
5 reactions and 6 genes.
Reactions are grouped by the subsystem they have in other AGORA2 strains.

1. b-galactosidase (LACZ), EC 3.2.1.23
   H2O + Lactose → D-Galactose + D-glucose  (cytoplasm)
   Genes: HMPREF0665_RS01735 or HMPREF0665_RS03310 or HMPREF0665_RS10540 or HMPREF0665_RS11435

2. Galactokinase (GALK), EC 2.7.1.6
   ATP + D-Galactose → ADP + D-galactopyranose 1-phosphate + H+  (cytoplasm)
   Genes: HMPREF0665_RS01610

3. UDPglucose-Hexose-1-Phosphate Uridylyltransferase (UGLT), EC 2.7.7.12
   D-galactopyranose 1-phosphate + UDPglucose ⇌ D-Glucose 1-phosphate + UDP-D-galactose(2-)  (cytoplasm)

4. UTP-Glucose-1-Phosphate Uridylyltransferase (GALU), EC 2.7.7.9
   D-Glucose 1-phosphate + H+ + UTP ⇌ Diphosphate + UDPglucose  (cytoplasm)

5. UDPglucose 4-Epimerase (UDPG4E), EC 5.1.3.2
   UDPglucose ⇌ UDP-D-galactose(2-)  (cytoplasm)
   Genes: HMPREF0665_RS00125

Genes: HMPREF0665_RS01610, HMPREF0665_RS01735, HMPREF0665_RS03310, HMPREF0665_RS10540, HMPREF0665_RS11435, HMPREF0665_RS00125